One subsystem of 2702.481 (emmamglass/bacterialvaginosis_interactions), a genome-scale metabolic model of Gardnerella vaginalis: 10 reactions and 13 genes.
The model file names no subsystems; reactions are grouped by the subsystem or pathway that their identifiers have in BiGG, VMH, KEGG or MetaCyc, so a group may be only a fragment of its pathway.
Identifiers like mul:MUL_3692 are KEGG genes, often of other species, which seem to stand in for this genome's matching genes.

1. Atp:Nicotinamide-Nucleotide Adenylyltransferase, Nucleus, EC 2.7.7.1, 2.7.7.18
   Nicotinamide ribonucleotide + ATP <-> NAD + PPi  (cytosol)
   Genes: mul:MUL_3692 or gvg:HMPREF0421_20862

2. Rxnbwi-19.X, EC 2.7.1.23
   ATP + NAD <-> NADP + ADP + H+  (cytosol)
   Genes: gvg:HMPREF0421_20594

3. Nicotinamide ribonucleotide phosphohydrolase, EC 3.1.3.5
   H2O + Nicotinamide ribonucleotide <-> Phosphate + N-Ribosylnicotinamide  (cytosol)
   Genes: bih:BIP78_1623

4. N-ribosylnicotinamide ribohydrolase, EC 3.2.2.-, 3.2.2.1
   N-Ribosylnicotinamide + H2O -> Nicotinamide + beta-D-Ribofuranose + H+  (cytosol)
   Genes: gva:HMPREF0424_1044 or bbv:HMPREF9228_1466 or gvg:HMPREF0421_21146 or gvh:HMPREF9231_1032

5. Nicotinamidase, EC 3.5.1.19, 3.5.1.4
   H2O + Nicotinamide <-> Niacin + NH3  (cytosol)
   Genes: tep:TepRe1_1603

6. Nicotinate Phosphoribosyltransferase, EC 2.4.2.11
   PPi + Nicotinate ribonucleotide <-> PRPP + Niacin  (cytosol)
   Genes: aaxa:NCTC10138_01451 or gvh:HMPREF9231_0401

7. Nicotinamide-D-ribonucleotide amidohydrolase, EC 3.5.1.42
   H2O + Nicotinamide ribonucleotide <-> NH3 + Nicotinate ribonucleotide  (cytosol)
   Genes: gvg:HMPREF0421_20869

8. Atp:Nicotinamide-Nucleotide Adenylyltransferase, Nucleus, EC 2.7.7.1, 2.7.7.18
   Nicotinate ribonucleotide + ATP -> PPi + Deamido-NAD  (cytosol)
   Genes: mul:MUL_3692 or gvg:HMPREF0421_20862

9. Nad(+) Synthase (Glutamine-Hydrolysing), EC 6.3.5.1
   Deamido-NAD + H2O + ATP + L-Glutamine -> NAD + PPi + AMP + L-Glutamate + 2 H+  (cytosol)
   Genes: gvg:HMPREF0421_20632

10. Nicotinate D-ribonucleotide phosphohydrolase, EC 3.1.3.5
   H2O + Nicotinate ribonucleotide -> Nicotinate D-ribonucleoside + Phosphate  (cytosol)
   Genes: bih:BIP78_1623

Subsystem: Nicotinate and nicotinamide metabolism